One subsystem of AGORA2 Bacteroides ovatus SD CMC 3f, a genome-scale metabolic model of Bacteroides ovatus SD CMC 3f, version 2.01: 12 reactions and 8 genes.

- Glyceraldehyde 3-phosphate + proton + Pyruvate => Carbon dioxide + 1-deoxy-D-xylulose 5-phosphate in the cytosol. 1-deoxy-D-xylulose 5-phosphate synthase (EC 4.1.3.37), encoded by 702443.3.peg.1865 or 702443.3.peg.2195.
- 1-deoxy-D-xylulose 5-phosphate + proton + Nicotinamide adenine dinucleotide phosphate - reduced <=> 2-C-methyl-D-erythritol 4-phosphate + Nicotinamide adenine dinucleotide phosphate in the cytosol. 1-deoxy-D-xylulose reductoisomerase, reversible (EC 1.1.1.267), encoded by 702443.3.peg.1360.
- 2-C-methyl-D-erythritol 4-phosphate + CTP + proton => 4-(cytidine 5-diphospho)-2-C-methyl-D-erythritol + Diphosphate in the cytosol. 2-C-methyl-D-erythritol 4-phosphate cytidylyltransferase (EC 2.7.7.60), encoded by 702443.3.peg.180.
- 4-(cytidine 5-diphospho)-2-C-methyl-D-erythritol + ATP => 2-phospho-4-(cytidine 5-diphospho)-2-C-methyl-D-erythritol + ADP + proton in the cytosol. 4-(cytidine 5-diphospho)-2-C-methyl-D-erythritol kinase (EC 2.7.1.148), encoded by 702443.3.peg.1661.
- 2-phospho-4-(cytidine 5-diphospho)-2-C-methyl-D-erythritol => 2-C-methyl-D-erythritol 2,4-cyclodiphosphate + CMP in the cytosol. 2-C-methyl-D-erythritol 2,4-cyclodiphosphate synthase (EC 4.6.1.12), encoded by 702443.3.peg.1019.
- 2-C-methyl-D-erythritol 2,4-cyclodiphosphate + Nicotinamide adenine dinucleotide - reduced => 1-hydroxy-2-methyl-2-(E)-butenyl 4-diphosphate + Water + Nicotinamide adenine dinucleotide in the cytosol. 2C-methyl-D-erythritol 2,4 cyclodiphosphate dehydratase (EC 1.17.7.1), encoded by 702443.3.peg.4836.
- 1-hydroxy-2-methyl-2-(E)-butenyl 4-diphosphate + proton + Nicotinamide adenine dinucleotide - reduced => Dimethylallyl diphosphate + Water + Nicotinamide adenine dinucleotide in the cytosol. 1-hydroxy-2-methyl-2-(E)-butenyl 4-diphosphate reductase (dmpp) (EC 1.17.1.2), encoded by 702443.3.peg.5364.
- 1-hydroxy-2-methyl-2-(E)-butenyl 4-diphosphate + proton + Nicotinamide adenine dinucleotide phosphate - reduced <=> Dimethylallyl diphosphate + Water + Nicotinamide adenine dinucleotide phosphate in the cytosol. 4-hydroxy-3-methylbut-2-enyl diphosphate reductase (NADP), reversible (EC 1.17.1.2), encoded by 702443.3.peg.5364.
- 1-hydroxy-2-methyl-2-(E)-butenyl 4-diphosphate + proton + Nicotinamide adenine dinucleotide - reduced => Water + Isopentenyl diphosphate + Nicotinamide adenine dinucleotide in the cytosol. 1-hydroxy-2-methyl-2-(E)-butenyl 4-diphosphate reductase (ipdp) (EC 1.17.1.2), encoded by 702443.3.peg.5364.
- all-trans-Heptaprenyl diphosphate + Isopentenyl diphosphate => all-trans-Octaprenyl diphosphate + Diphosphate in the cytosol. all-trans-Heptaprenyltransferase (EC 2.5.1.90), no gene assigned.
- Farnesyl diphosphate + 4 Isopentenyl diphosphate => all-trans-Heptaprenyl diphosphate + 4 Diphosphate in the cytosol. prenyl transferase (EC 2.5.1.30), no gene assigned.
- 1-hydroxy-2-methyl-2-(E)-butenyl 4-diphosphate + proton + Nicotinamide adenine dinucleotide phosphate - reduced => Water + Isopentenyl diphosphate + Nicotinamide adenine dinucleotide phosphate in the cytosol. isopentenyl-diphosphateNAD(P)+ oxidoreductase (EC 1.17.1.2), encoded by 702443.3.peg.5364.

Genes: 702443.3.peg.1661, 702443.3.peg.5364, 702443.3.peg.1360, 702443.3.peg.1865, 702443.3.peg.2195, 702443.3.peg.4836, 702443.3.peg.1019, 702443.3.peg.180

Subsystem: Terpenoid backbone biosynthesis